reductive TCA cycle II in an organism or community that the file does not name
Subsystem of GCA_013009555.1 (dienerlab/2026_strain_course), a genome-scale metabolic model of an organism or community that the file does not name. It holds 21 reactions and 7 genes.

reaction | equation | compartment | EC | gene rule | PMID
rxn00248_c0: (S)-malate:NAD+ oxidoreductase | NAD + L-Malate ⇌ H+ + NADH + Oxaloacetate | cytosol | 1.1.1.37 | CP046176_1_3502 | -
rxn00799_c0: (S)-malate hydro-lyase (fumarate-forming) | L-Malate ⇌ H2O + Fumarate | cytosol | 4.2.1.2 | CP046176_1_2900 or CP046176_1_585 | -
rxn08527_c0: fumarate reductase | Fumarate + Menaquinol 8 → Succinate + Menaquinone 8 | cytosol | 1.3.5.1 | CP046176_1_4500 | -
rxn00285_c0: Succinate:CoA ligase (ADP-forming) | ATP + CoA + Succinate ⇌ Phosphate + ADP + Succinyl-CoA | cytosol | 6.2.1.5 | - | -
rxn31312_c0: 2-oxoglutarate synthase | CO2 + H+ + Succinyl-CoA + 2 Reducedferredoxin ⇌ 2-Oxoglutarate + CoA + 2 Oxidizedferredoxin | cytosol | 1.2.7.3 | CP046176_1_4284 and CP046176_1_4285 | -
rxn05938_c0: pyruvate ferredoxin oxidoreductase | CO2 + H+ + Acetyl-CoA + 2 Reducedferredoxin ⇌ Pyruvate + CoA + 2 Oxidizedferredoxin | cytosol | 1.2.7.1 | - | -
rxn09272_c0: fumarate reductase complex (i.e. FRD, involved in anaerobic respiration, repressed in aerobic respiration) | Succinate + Ubiquinone-8 → Fumarate + Ubiquinol-8 | cytosol | 1.3.5.1 | CP046176_1_4500 | -
rxn08528_c0: fumarate reductase | Fumarate + 2-Demethylmenaquinol 8 → Succinate + 2-Demethylmenaquinone 8 | cytosol | 1.3.5.1 | CP046176_1_4500 | -
rxn09417_c0: Succinic dehydrogenase | Succinate + Ubiquinone-6 → Fumarate + Ubiquinol-6 | cytosol | 1.3.5.1 | CP046176_1_4500 | -
rxn10619_c0: fumarate reductase | Fumarate + Menaquinol6 → Succinate + Menaquinone6 | cytosol | 1.3.5.1 | CP046176_1_4500 | -
rxn13706_c0: succinate dehydrogenase (menaquinol 7:0 proton) | Fumarate [cytosol] + mql7 [extracellular space] ⇌ Succinate [cytosol] + Menaquinone 7 [extracellular space] | several | 1.3.5.1 | CP046176_1_4500 | -
rxn13707_c0: succinate dehydrogenase (methylmenaquinol 7: 0proton) | Fumarate [cytosol] + methymenaquinol 7 [extracellular space] → Succinate [cytosol] + methylmenaquinone 7 [extracellular space] | several | 1.3.5.1 | CP046176_1_4500 | -
rxn00973_c0: citrate hydroxymutase | Citrate ⇌ Isocitrate | cytosol | 4.2.1.3 | CP046176_1_693 | -
rxn01388_c0: isocitrate hydro-lyase (cis-aconitate-forming) | Isocitrate ⇌ H2O + cis-Aconitate | cytosol | 4.2.1.3 | CP046176_1_693 | -
rxn00974_c0: citrate hydro-lyase (cis-aconitate-forming) | Citrate ⇌ H2O + cis-Aconitate | cytosol | 4.2.1.3 | CP046176_1_693 | -
rxn15280_c0: isocitrate hydro-lyase (cis-aconitate-forming) | D-threo-Isocitric acid ⇌ H2O + cis-Aconitate | cytosol | 4.2.1.3 | CP046176_1_693 | -
rxn15281_c0: isocitrate hydro-lyase (cis-aconitate-forming) | D-erythro-Isocitric acid ⇌ H2O + cis-Aconitate | cytosol | 4.2.1.3 | CP046176_1_693 | -
rxn01731_c0: Itaconate:CoA ligase (ADP-forming) | H+ + ATP + CoA + Itaconate ⇌ Phosphate + ADP + Itaconyl-CoA | cytosol | 6.2.1.5 | - | -
rxn02459_c0: 3-(3,5-Diiodo-4-hydroxyphenyl)lactate:NAD+ oxidoreductase | NAD + 3-(3,5-Diiodo-4-hydroxyphenyl)lactate ⇌ H+ + NADH + 3,5-Diiodo-4-hydroxyphenylpyruvate | cytosol | 1.1.1.37 | CP046176_1_3502 | -
rxn15171_c0: citrate hydroxymutase | Citrate ⇌ D-threo-Isocitric acid | cytosol | 4.2.1.3 | CP046176_1_693 | -
rxn15172_c0: citrate hydroxymutase | Citrate ⇌ D-erythro-Isocitric acid | cytosol | 4.2.1.3 | CP046176_1_693 | -